MAG001 (azddzasw/eletromics_project_data): Propanoate metabolism
Organism: an organism or community that the file does not name
5 reactions and 12 genes.
The model file names no subsystems; reactions are grouped by the subsystem or pathway that their identifiers have in BiGG, VMH, KEGG or MetaCyc, so a group may be only a fragment of its pathway.

reaction | equation | compartment | EC | gene rule | PMID
rxn01709_c0: Propane-1,2-diol hydro-lyase | 1,2-Propanediol → H2O + Propanal | cytosol | 4.2.1.28 | MAG001_17_56 or MAG001_17_55 or MAG001_17_57 | -
rxn01710_c0: Propane-1,3-diol:NAD+ 1-oxidoreductase | NADH + H+ + Propanal ⇌ NAD + Optal | cytosol | 1.1.1.1, 1.1.1.202 | MAG001_18_3 or MAG001_3_41 or MAG001_17_65 or MAG001_5_146 or MAG001_6_118 | -
rxn00748_c0: glycerone-phosphate phosphate-lyase (methylglyoxal-forming) | Glycerone-phosphate → Phosphate + 2-Oxopropanal | cytosol | 4.2.3.3 | MAG001_7_72 | -
rxn01615_c0: Propane-1,2-diol:NAD+ oxidoreductase | NAD + 1,2-Propanediol ⇌ NADH + H+ + L-Lactaldehyde | cytosol | 1.1.1.77 | MAG001_17_24 | -
rxn14178_c0: 2-oxobutanoate:ferredoxin 2-oxidoreductase (CoA-propanoylating) | CoA + 2-Oxobutyrate + 2 Oxidizedferredoxin → CO2 + H+ + Propionyl-CoA + 2 Reducedferredoxin | cytosol | 1.2.7.1, 1.2.7.2 | MAG001_19_33 or MAG001_19_34 | -

Genes: MAG001_17_56, MAG001_17_55, MAG001_17_57, MAG001_7_72, MAG001_17_24, MAG001_18_3, MAG001_3_41, MAG001_17_65, MAG001_5_146, MAG001_6_118, MAG001_19_33, MAG001_19_34